Transport, Inner Membrane in an organism or community that the file does not name (part 3 of 3)
Subsystem of SRR9220342.asm1 (Gibbons-Lab/2021_microbiome_course_data), a genome-scale metabolic model of an organism or community that the file does not name. It holds 406 reactions and 340 genes.
The model file names no subsystems; reactions are grouped by the subsystem or pathway that their identifiers have in BiGG, VMH, KEGG or MetaCyc, so a group may be only a fragment of its pathway.

269. Pantothenate sodium symporter (periplasm)
   Sodium [periplasm] + (R)-Pantothenate [periplasm] => Sodium [cytosol] + (R)-Pantothenate [cytosol]
   Genes: k141_215_18

270. Propanal transport via channel (periplasm)
   Propanal [cytosol] <=> Propanal [periplasm]

271. H+/Propionate symporter (periplasm)
   H+ [periplasm] + Propionate (n-C3:0) [periplasm] => H+ [cytosol] + Propionate (n-C3:0) [cytosol]
   Genes: k141_196_57

272. Na+/Propionate symporter (periplasm)
   Sodium [periplasm] + Propionate (n-C3:0) [periplasm] => Sodium [cytosol] + Propionate (n-C3:0) [cytosol]
   Genes: k141_196_57 or k141_207_138

273. 3-phenylpropionate transport via proton symport, reversible (periplasm)
   H+ [periplasm] + Phenylpropanoate [periplasm] => H+ [cytosol] + Phenylpropanoate [cytosol]
   Genes: k141_198_33

274. L-Prolinylglycine (Pro-Gly) transport via ABC system (periplasm)
   ATP [cytosol] + H2O [cytosol] + L-Prolinylglycine [periplasm] => ADP [cytosol] + H+ [cytosol] + Phosphate [cytosol] + L-Prolinylglycine [cytosol]
   Genes: k141_117_3 and k141_117_4 and k141_117_5 and k141_117_6 and k141_117_8

275. L-proline transport via ABC system (periplasm)
   ATP [cytosol] + H2O [cytosol] + L-Proline [periplasm] => ADP [cytosol] + H+ [cytosol] + Phosphate [cytosol] + L-Proline [cytosol]
   Genes: k141_60_7 or (k141_118_10 and k141_118_11) or (k141_60_5 and k141_60_6 and k141_60_7) or (k141_103_23 and k141_124_116 and k141_124_117 and k141_124_118) or (k141_215_2 and k141_215_3 and k141_215_5 and k141_215_6)

276. L-proline reversible transport via proton symport (periplasm)
   H+ [periplasm] + L-Proline [periplasm] => H+ [cytosol] + L-Proline [cytosol]
   Genes: k141_103_91 or k141_196_11

277. Na+/Proline-L symporter (periplasm)
   Sodium [periplasm] + L-Proline [periplasm] => Sodium [cytosol] + L-Proline [cytosol]
   Genes: k141_207_138

278. Pseudouridine transport via permease
   Pseudouridine [periplasm] => Pseudouridine [cytosol]
   Genes: k141_243_90

279. Putrescine transport via ABC system (periplasm), EC 3.6.3.31
   ATP [cytosol] + H2O [cytosol] + Putrescine [periplasm] => ADP [cytosol] + H+ [cytosol] + Phosphate [cytosol] + Putrescine [cytosol]
   Genes: k141_124_111 or (k141_236_86 and k141_236_87) or (k141_32_32 and k141_32_33) or (k141_32_32 and k141_32_33 and k141_32_35) or (k141_207_33 and k141_207_34 and k141_207_35 and k141_207_36) or (k141_236_85 and k141_236_86 and k141_236_87 and k141_236_88) or (k141_32_32 and k141_32_33 and k141_32_34 and k141_32_35)

280. Putrescine/ornithine antiporter (periplasm)
   Ornithine [cytosol] + Putrescine [periplasm] <=> Ornithine [periplasm] + Putrescine [cytosol]
   Genes: k141_93_87

281. Arginine/ornithine antiporter (periplasm)
   L-Arginine [periplasm] + Ornithine [cytosol] <=> L-Arginine [cytosol] + Ornithine [periplasm]
   Genes: k141_151_15

282. Arginine/agmatine antiport (periplasm)
   Agmatine [cytosol] + L-Arginine [periplasm] <=> Agmatine [periplasm] + L-Arginine [cytosol]
   Genes: k141_196_6

283. L-arginine transport out via proton antiport (cytoplasm to periplasm)
   L-Arginine [cytosol] + H+ [periplasm] => L-Arginine [periplasm] + H+ [cytosol]
   Genes: k141_61_61

284. L-arginine transport via ABC system (periplasm), EC 3.6.3.21
   L-Arginine [periplasm] + ATP [cytosol] + H2O [cytosol] => ADP [cytosol] + L-Arginine [cytosol] + H+ [cytosol] + Phosphate [cytosol]
   Genes: (k141_187_51 and k141_215_2) or (k141_10_61 and k141_10_62 and k141_10_63) or (k141_10_61 and k141_10_62 and k141_10_63 and k141_10_65) or (k141_215_2 and k141_215_3 and k141_215_5 and k141_215_6) or (k141_236_92 and k141_236_93 and k141_236_94 and k141_236_95) or (k141_236_91 and k141_236_92 and k141_236_93 and k141_236_94 and k141_236_95)

285. L lysine transport in via proton symport  periplasm
   L-Arginine [periplasm] + H+ [periplasm] => L-Arginine [cytosol] + H+ [cytosol]
   Genes: k141_243_98

286. Ornithine transport via ABC system (periplasm), EC 3.6.3.21
   ATP [cytosol] + H2O [cytosol] + Ornithine [periplasm] => ADP [cytosol] + H+ [cytosol] + Ornithine [cytosol] + Phosphate [cytosol]
   Genes: (k141_10_61 and k141_10_62 and k141_10_63) or (k141_10_61 and k141_10_62 and k141_10_63 and k141_10_65) or (k141_10_61 and k141_10_62 and k141_10_63 and k141_236_91)

287. Putrescine transport in via proton symport
   H+ [periplasm] + Putrescine [periplasm] => H+ [cytosol] + Putrescine [cytosol]
   Genes: k141_31_52 or k141_38_5 or k141_93_87

288. Pyridoxamine import
   Pyridoxamine [periplasm] => Pyridoxamine [cytosol]

289. Pyridoxine import
   Pyridoxine [periplasm] => Pyridoxine [cytosol]

290. Pyridoxal import
   Pyridoxal [periplasm] => Pyridoxal [cytosol]

291. Pyruvate reversible transport via proton symport (periplasm)
   H+ [periplasm] + Pyruvate [periplasm] => H+ [cytosol] + Pyruvate [cytosol]
   Genes: k141_196_57

292. Pyruvate transport via sodium symport
   Sodium [periplasm] + Pyruvate [periplasm] => Sodium [cytosol] + Pyruvate [cytosol]
   Genes: k141_196_57

293. P methyltoluene passive diffusion
   P-methyltoluene [periplasm] => P-methyltoluene [cytosol]

294. Quinateproton symport transport
   H+ [periplasm] + Quinate [periplasm] => H+ [cytosol] + Quinate [cytosol]
   Genes: k141_67_21

295. D-ribose transport via ABC system (periplasm), EC 3.6.3.17
   ATP [cytosol] + H2O [cytosol] + D-Ribose [periplasm] => ADP [cytosol] + H+ [cytosol] + Phosphate [cytosol] + D-Ribose [cytosol]
   Genes: k141_243_106 or (k141_104_2 and k141_104_3 and k141_104_4) or (k141_104_4 and k141_104_5 and k141_198_44) or (k141_196_34 and k141_196_35 and k141_196_36) or (k141_52_100 and k141_52_97 and k141_52_99) or (k141_52_97 and k141_52_98 and k141_52_99) or (k141_104_2 and k141_104_3 and k141_104_4 and k141_104_5) or (k141_52_100 and k141_52_97 and k141_52_98 and k141_52_99)

296. L-rhamnose transport via proton symport (periplasm)
   H+ [periplasm] + L-Rhamnose [periplasm] => H+ [cytosol] + L-Rhamnose [cytosol]
   Genes: k141_148_39

297. Salmochelin S4 transport via ABC system periplasm
   ATP [cytosol] + H2O [cytosol] + Salmochelin-S4 [cytosol] => ADP [cytosol] + H+ [cytosol] + Phosphate [cytosol] + Salmochelin-S4 [periplasm]
   Genes: k141_110_84 or k141_34_44

298. Shikimate transport in via proton symport (periplasm)
   H+ [periplasm] + Shikimate [periplasm] => H+ [cytosol] + Shikimate [cytosol]
   Genes: k141_117_133 or k141_67_21

299. Sulfite transport via ABC system (periplasm)
   ATP [cytosol] + H2O [cytosol] + Sulfite [periplasm] => ADP [cytosol] + H+ [cytosol] + Phosphate [cytosol] + Sulfite [cytosol]
   Genes: k141_148_49 and k141_65_81 and k141_65_82 and k141_65_83

300. Sulfate transport via sodium symport
   Sodium [periplasm] + Sulfate [periplasm] => Sodium [cytosol] + Sulfate [cytosol]
   Genes: k141_10_45

301. Sulfoacetate transport via ABC system (periplasm)
   ATP [cytosol] + H2O [cytosol] + Sulfoacetate [periplasm] => ADP [cytosol] + H+ [cytosol] + Phosphate [cytosol] + Sulfoacetate [cytosol]
   Genes: k141_103_60 or k141_110_62 or (k141_103_60 and k141_110_64) or (k141_110_62 and k141_110_65) or (k141_103_59 and k141_103_60 and k141_103_61) or (k141_110_62 and k141_110_64 and k141_110_65)

302. D-tartrate transport via proton symport (3 H) (periplasm)
   3 H+ [periplasm] + D-tartrate [periplasm] => 3 H+ [cytosol] + D-tartrate [cytosol]
   Genes: k141_50_4

303. Taurine transport via ABC system (periplasm), EC 3.6.3.36
   ATP [cytosol] + H2O [cytosol] + Taurine [periplasm] => ADP [cytosol] + H+ [cytosol] + Phosphate [cytosol] + Taurine [cytosol]
   Genes: k141_103_60 or (k141_103_60 and k141_110_64) or (k141_103_59 and k141_103_60 and k141_103_61) or (k141_110_62 and k141_110_64 and k141_110_65)

304. Thiocyanate transport via diffusion  periplasm to periplasm
   Thiocyanate [periplasm] <=> Thiocyanate [cytosol]
   Genes: none (spontaneous)

305. Thymidine transport in via proton symport (periplasm)
   H+ [periplasm] + Thymidine [periplasm] => H+ [cytosol] + Thymidine [cytosol]
   Genes: k141_27_29 or k141_54_10

306. Thiamine transport via ABC system (periplasm)
   ATP [cytosol] + H2O [cytosol] + Thiamin [periplasm] => ADP [cytosol] + H+ [cytosol] + Phosphate [cytosol] + Thiamin [cytosol]
   Genes: k141_77_184 and k141_77_185 and k141_77_186

307. Thymine transport out via proton antiport  periplasm
   H+ [periplasm] + Thymine [periplasm] => H+ [cytosol] + Thymine [cytosol]
   Genes: k141_55_21

308. Trinitrotoluene transport via diffusion  periplasm to cytosol  irreversible
   2 4 6 Trinitrotoluene [periplasm] => 2 4 6 Trinitrotoluene [cytosol]

309. Tetracycline transport
   H+ [periplasm] + Tetracycline [periplasm] => H+ [cytosol] + Tetracycline [cytosol]

310. Uric acid transporter
   H+ [periplasm] + Urate [periplasm] => H+ [cytosol] + Urate [cytosol]
   Genes: k141_61_28

311. Uracil transport in via proton symport (periplasm)
   H+ [periplasm] + Uracil [periplasm] => H+ [cytosol] + Uracil [cytosol]
   Genes: k141_117_120 or k141_207_147 or k141_61_28 or k141_65_13

312. Urea transport via facilitate diffusion (periplasm)
   Urea [periplasm] <=> Urea [cytosol]
   Genes: k141_148_59

313. Uridine transport in via proton symport (periplasm)
   H+ [periplasm] + Uridine [periplasm] => H+ [cytosol] + Uridine [cytosol]
   Genes: k141_27_29 or k141_54_10

314. Xanthine transport in via proton symport (periplasm)
   H+ [periplasm] + Xanthine [periplasm] => H+ [cytosol] + Xanthine [cytosol]
   Genes: k141_117_120 or k141_61_23 or k141_61_28 or k141_65_13

315. Xanthosine transport via proton symport (periplasm)
   H+ [periplasm] + Xanthosine [periplasm] => H+ [cytosol] + Xanthosine [cytosol]
   Genes: k141_65_101

316. L-xylulose transport in via proton symport (periplasm)
   H+ [periplasm] + L-Xylulose [periplasm] => H+ [cytosol] + L-Xylulose [cytosol]
   Genes: k141_117_41 and k141_117_42 and k141_117_43

317. D-xylose transport via ABC system (periplasm)
   ATP [cytosol] + H2O [cytosol] + D-Xylose [periplasm] => ADP [cytosol] + H+ [cytosol] + Phosphate [cytosol] + D-Xylose [cytosol]
   Genes: k141_117_30 and k141_117_31 and k141_117_32

318. D-xylose transport in via proton symport (periplasm)
   H+ [periplasm] + D-Xylose [periplasm] => H+ [cytosol] + D-Xylose [cytosol]
   Genes: k141_117_131 or k141_143_26 or k141_61_85

319. 4-hydroxybenzoate transport out via antiporter
   4-Hydroxybenzoate [cytosol] + H+ [periplasm] => 4-Hydroxybenzoate [periplasm] + H+ [cytosol]
   Genes: k141_215_41 and k141_215_42

320. UHBZ1t LPAREN pp RPAREN
   4-Hydroxybenzoate [periplasm] + H+ [periplasm] => 4-Hydroxybenzoate [cytosol] + H+ [cytosol]
   Genes: k141_103_51

321. Autoinducer-2 ABC transporter
   ATP [cytosol] + H2O [cytosol] + (2R,4S)-2-methyl-2,3,3,4-tetrahydroxytetrahydrofuran [periplasm] => ADP [cytosol] + H+ [cytosol] + (2R,4S)-2-methyl-2,3,3,4-tetrahydroxytetrahydrofuran [cytosol] + Phosphate [cytosol]
   Genes: k141_237_41 and k141_237_42 and k141_237_43 and k141_237_44

322. Quorum signal AI-2 exporter
   (2R,4S)-2-methyl-2,3,3,4-tetrahydroxytetrahydrofuran [cytosol] => (2R,4S)-2-methyl-2,3,3,4-tetrahydroxytetrahydrofuran [periplasm]
   Genes: k141_151_19

323. L-alanine transport via ABC system (periplasm)
   L-Alanine [periplasm] + ATP [cytosol] + H2O [cytosol] => ADP [cytosol] + L-Alanine [cytosol] + H+ [cytosol] + Phosphate [cytosol]
   Genes: (k141_103_23 and k141_124_116 and k141_124_117 and k141_124_118) or (k141_124_116 and k141_124_117 and k141_124_118 and k141_124_119 and k141_124_120) or (k141_124_116 and k141_124_117 and k141_124_118 and k141_124_119 and k141_124_122)

324. L-alanine export via facilited diffusion
   L-Alanine [cytosol] => L-Alanine [periplasm]
   Genes: k141_60_16

325. L-alanine transport in via proton symport (periplasm)
   L-Alanine [periplasm] + H+ [periplasm] => L-Alanine [cytosol] + H+ [cytosol]
   Genes: k141_195_32 or k141_50_12 or k141_52_78

326. L-alanine transport in via sodium symport (periplasm)
   L-Alanine [periplasm] + Sodium [periplasm] => L-Alanine [cytosol] + Sodium [cytosol]
   Genes: k141_77_121

327. L-arabinose transport via ABC system (periplasm), EC 3.6.3.17
   L-Arabinose [periplasm] + ATP [cytosol] + H2O [cytosol] => ADP [cytosol] + L-Arabinose [cytosol] + H+ [cytosol] + Phosphate [cytosol]
   Genes: k141_187_65 and k141_187_66 and k141_187_67

328. L-arabinose transport via proton antiport (periplasm)
   L-Arabinose [cytosol] + H+ [periplasm] => L-Arabinose [periplasm] + H+ [cytosol]
   Genes: k141_234_4

329. L-arabinose transport via proton symport (periplasm)
   L-Arabinose [periplasm] + H+ [periplasm] => L-Arabinose [cytosol] + H+ [cytosol]
   Genes: k141_143_26

330. Lysine/Cadaverine antiporter (periplasm)
   1,5-Diaminopentane [cytosol] + H+ [periplasm] + L-Lysine [periplasm] => 1,5-Diaminopentane [periplasm] + H+ [cytosol] + L-Lysine [cytosol]
   Genes: k141_50_14

331. L-lysine transport out via proton antiport (cytoplasm to periplasm)
   H+ [periplasm] + L-Lysine [cytosol] => H+ [cytosol] + L-Lysine [periplasm]
   Genes: k141_236_107 or k141_61_61

332. L-lysine transport via ABC system (periplasm), EC 3.6.3.21
   ATP [cytosol] + H2O [cytosol] + L-Lysine [periplasm] => ADP [cytosol] + H+ [cytosol] + L-Lysine [cytosol] + Phosphate [cytosol]
   Genes: (k141_187_51 and k141_215_2) or (k141_10_61 and k141_10_62 and k141_10_63) or (k141_10_61 and k141_10_62 and k141_10_63 and k141_10_65) or (k141_10_61 and k141_10_62 and k141_10_63 and k141_236_91) or (k141_10_63 and k141_10_65 and k141_215_2 and k141_236_92)

333. L-lysine transport in via proton symport (periplasm)
   H+ [periplasm] + L-Lysine [periplasm] => H+ [cytosol] + L-Lysine [cytosol]
   Genes: k141_243_98

334. Cadmium (Cd+2) transport out via proton antiport (periplasm)
   Cadmium [cytosol] + H+ [periplasm] + Potassium [periplasm] => Cadmium [periplasm] + H+ [cytosol] + Potassium [cytosol]
   Genes: k141_93_17 or k141_93_185 or (k141_148_46 and k141_93_185)

335. Ammonium transport out via K+ antiport (periplasm)
   Potassium [cytosol] + Ammonium [periplasm] => Potassium [periplasm] + Ammonium [cytosol]
   Genes: k141_34_41

336. Cobalt transport out via proton antiporter (periplasm)
   Co2+ [cytosol] + H+ [periplasm] + Potassium [periplasm] => Co2+ [periplasm] + H+ [cytosol] + Potassium [cytosol]
   Genes: k141_93_17 or k141_93_185 or (k141_148_46 and k141_93_185)

337. Iron(II) transport out via antiport (periplasm)
   Fe2+ [cytosol] + H+ [periplasm] + Potassium [periplasm] => Fe2+ [periplasm] + H+ [cytosol] + Potassium [cytosol]
   Genes: k141_93_185 or (k141_148_46 and k141_93_185)

338. Iron (II) transport via ABC system (GTP) (periplasm)
   Fe2+ [periplasm] + GTP [cytosol] + H2O [cytosol] => Fe2+ [cytosol] + GDP [cytosol] + H+ [cytosol] + Phosphate [cytosol]
   Genes: k141_124_69

339. H+/K+ gastric/non-gastric P-ATPase and ABC ATPase (periplasm), EC 3.6.3.10, 3.6.3.12
   ATP [cytosol] + H2O [cytosol] + Potassium [periplasm] => ADP [cytosol] + H+ [periplasm] + Potassium [cytosol] + Phosphate [cytosol]
   Genes: k141_93_80 and k141_93_81 and k141_93_82

340. Nickel transport out via antiport (periplasm)
   H+ [periplasm] + Potassium [periplasm] + Nickel [cytosol] => H+ [cytosol] + Potassium [cytosol] + Nickel [periplasm]
   Genes: k141_93_17 or k141_93_185 or (k141_148_46 and k141_93_185)

341. Zinc transport out via antiport (periplasm)
   H+ [periplasm] + Potassium [periplasm] + Zinc [cytosol] => H+ [cytosol] + Potassium [cytosol] + Zinc [periplasm]
   Genes: k141_93_17 or k141_93_185 or (k141_148_46 and k141_93_185)

342. Choline transport via ABC system (periplasm)
   ATP [cytosol] + Choline [periplasm] + H2O [cytosol] => ADP [cytosol] + Choline [cytosol] + H+ [cytosol] + Phosphate [cytosol]
   Genes: (k141_118_10 and k141_118_11) or (k141_60_6 and k141_60_7) or (k141_118_10 and k141_118_11 and k141_118_9) or (k141_118_10 and k141_118_11 and k141_118_8 and k141_118_9)

343. Choline transport via proton antiport (periplasm)
   Choline [cytosol] + H+ [periplasm] => Choline [periplasm] + H+ [cytosol]
   Genes: k141_183_4

344. Choline transport via proton symport (periplasm)
   Choline [periplasm] + H+ [periplasm] => Choline [cytosol] + H+ [cytosol]
   Genes: k141_103_9 or k141_187_162

345. Choline  sodium cotransport
   Choline [periplasm] + Sodium [periplasm] => Choline [cytosol] + Sodium [cytosol]
   Genes: k141_231_3

346. D-carnitine transport via ABC system (periplasm)
   ATP [cytosol] + D-Carnitine [periplasm] + H2O [cytosol] => ADP [cytosol] + D-Carnitine [cytosol] + H+ [cytosol] + Phosphate [cytosol]
   Genes: k141_60_5 and k141_60_6 and k141_60_7

347. L-carnitine/D-carnitine antiporter (periplasm)
   D-Carnitine [cytosol] + L-Carnitine [periplasm] => D-Carnitine [periplasm] + L-Carnitine [cytosol]
   Genes: k141_77_156

348. D-carnitine outward transport (H+ antiport)
   D-Carnitine [periplasm] + H+ [periplasm] => D-Carnitine [cytosol] + H+ [cytosol]
   Genes: k141_196_11

349. Chromate transport via ABC system (periplasm)
   ATP [cytosol] + Chromate [periplasm] + H2O [cytosol] => ADP [cytosol] + Chromate [cytosol] + H+ [cytosol] + Phosphate [cytosol]
   Genes: k141_148_49 and k141_65_81 and k141_65_82 and k141_65_83

350. Chromate transport out via proton antiport (cytoplasm to periplasm)
   Chromate [cytosol] + H+ [periplasm] => Chromate [periplasm] + H+ [cytosol]

351. L-cysteine export via ABC system (cytoplasm to periplasm), EC 3.6.3.21
   ATP [cytosol] + L-Cysteine [cytosol] + H2O [cytosol] => ADP [cytosol] + L-Cysteine [periplasm] + H+ [cytosol] + Phosphate [cytosol]
   Genes: k141_126_4 and k141_126_5

352. L-cysteine uptake via ABC system (periplasm), EC 3.6.3.21
   ATP [cytosol] + L-Cysteine [periplasm] + H2O [cytosol] => ADP [cytosol] + L-Cysteine [cytosol] + H+ [cytosol] + Phosphate [cytosol]
   Genes: k141_187_49 and k141_187_51 and k141_187_52

353. L-cysteine export via facilitated transport
   L-Cysteine [cytosol] => L-Cysteine [periplasm]
   Genes: k141_234_15 or k141_41_10

354. D-arabinose transport via ABC system (periplasm)
   D Arabinose [periplasm] + ATP [cytosol] + H2O [cytosol] => ADP [cytosol] + D Arabinose [cytosol] + H+ [cytosol] + Phosphate [cytosol]
   Genes: k141_187_65 and k141_187_66 and k141_187_67

355. D-arabinose transport via proton antiport (periplasm)
   D Arabinose [cytosol] + H+ [periplasm] => D Arabinose [periplasm] + H+ [cytosol]
   Genes: k141_234_4

356. D-arabinose transport via proton symport (periplasm)
   D Arabinose [periplasm] + H+ [periplasm] => D Arabinose [cytosol] + H+ [cytosol]
   Genes: k141_143_26

357. Formate transport via proton symport (uptake only, periplasm)
   Formate [periplasm] + H+ [periplasm] => Formate [cytosol] + H+ [cytosol]
   Genes: k141_10_103 or k141_62_5 or k141_65_18

358. Formate transport via diffusion (cytoplasm to periplasm)
   Formate [cytosol] => Formate [periplasm]
   Genes: k141_62_5 or k141_65_18

359. Oxalate:Formate antiporter (periplasm)
   Formate [cytosol] + Oxalate [periplasm] <=> Formate [periplasm] + Oxalate [cytosol]
   Genes: k141_117_10

360. Glycine betaine transport via ABC system (periplasm)
   ATP [cytosol] + Glycine betaine [periplasm] + H2O [cytosol] => ADP [cytosol] + Glycine betaine [cytosol] + H+ [cytosol] + Phosphate [cytosol]
   Genes: (k141_118_10 and k141_118_11) or (k141_60_6 and k141_60_7) or (k141_118_10 and k141_118_11 and k141_118_9) or (k141_60_5 and k141_60_6 and k141_60_7) or (k141_118_10 and k141_118_11 and k141_118_8 and k141_118_9)

361. Glycine betaine transport via proton antiport (periplasm)
   Glycine betaine [cytosol] + H+ [periplasm] => Glycine betaine [periplasm] + H+ [cytosol]
   Genes: k141_183_4

362. Glycine betaine transport via proton symport (periplasm)
   Glycine betaine [periplasm] + H+ [periplasm] => Glycine betaine [cytosol] + H+ [cytosol]
   Genes: k141_187_162 or k141_196_11

363. Betaine transport  sodium symport
   Glycine betaine [periplasm] + Sodium [periplasm] => Glycine betaine [cytosol] + Sodium [cytosol]
   Genes: k141_231_3

364. Glycine transport in via proton symport (periplasm)
   Glycine [periplasm] + H+ [periplasm] => Glycine [cytosol] + H+ [cytosol]
   Genes: k141_187_162 or k141_195_32 or k141_52_78

365. Glycine transport via facillitated diffusion
   Glycine [cytosol] <=> Glycine [periplasm]
   Genes: k141_148_59

366. Glycine transport in via sodium symport (periplasm)
   Glycine [periplasm] + Sodium [periplasm] => Glycine [cytosol] + Sodium [cytosol]
   Genes: k141_77_121

367. Guanosine transport in via proton symport (periplasm)
   Guanosine [periplasm] + H+ [periplasm] => Guanosine [cytosol] + H+ [cytosol]
   Genes: k141_54_10

368. Guanosine transport out via proton antiport (periplasm)
   Guanosine [cytosol] + H+ [periplasm] => Guanosine [periplasm] + H+ [cytosol]
   Genes: k141_109_42

369. Glutathione export via ABC system (cytoplasm to periplasm)
   ATP [cytosol] + Reduced glutathione [cytosol] + H2O [cytosol] => ADP [cytosol] + Reduced glutathione [periplasm] + H+ [cytosol] + Phosphate [cytosol]
   Genes: k141_34_43 or (k141_126_4 and k141_126_5)

370. Reduced glutathione via ABC system (periplasm)
   ATP [cytosol] + Reduced glutathione [periplasm] + H2O [cytosol] => ADP [cytosol] + Reduced glutathione [cytosol] + H+ [cytosol] + Phosphate [cytosol]
   Genes: k141_236_58 and k141_236_59 and k141_236_60 and k141_236_61

371. L-isoleucine transport via ABC system (periplasm)
   ATP [cytosol] + H2O [cytosol] + L-Isoleucine [periplasm] => ADP [cytosol] + H+ [cytosol] + L-Isoleucine [cytosol] + Phosphate [cytosol]
   Genes: (k141_124_116 and k141_124_117 and k141_124_118 and k141_124_122) or (k141_215_2 and k141_215_3 and k141_215_5 and k141_215_6) or (k141_124_116 and k141_124_117 and k141_124_118 and k141_124_119 and k141_124_120) or (k141_124_116 and k141_124_117 and k141_124_118 and k141_124_119 and k141_124_122)

372. L-isoleucine transport out via proton antiport (periplasm)
   H+ [periplasm] + L-Isoleucine [cytosol] => H+ [cytosol] + L-Isoleucine [periplasm]
   Genes: k141_52_8

373. L-isoleucine reversible transport via proton symport (periplasm)
   H+ [periplasm] + L-Isoleucine [periplasm] => H+ [cytosol] + L-Isoleucine [cytosol]
   Genes: k141_103_90

374. Inosine transport in via proton symport (periplasm)
   H+ [periplasm] + Inosine [periplasm] => H+ [cytosol] + Inosine [cytosol]
   Genes: k141_27_29 or k141_54_10 or k141_65_101

375. Inosine transport out via proton antiport (perisplasm)
   H+ [periplasm] + Inosine [cytosol] => H+ [cytosol] + Inosine [periplasm]
   Genes: k141_109_42

376. Lactose transport via proton aniport (periplasm)
   H+ [periplasm] + Lactose [cytosol] => H+ [cytosol] + Lactose [periplasm]
   Genes: k141_234_4 or k141_243_84

377. Lactose transport via proton symport (periplasm)
   H+ [periplasm] + Lactose [periplasm] => H+ [cytosol] + Lactose [cytosol]
   Genes: k141_103_41

378. L-leucine transport via ABC system (periplasm)
   ATP [cytosol] + H2O [cytosol] + L-Leucine [periplasm] => ADP [cytosol] + H+ [cytosol] + L-Leucine [cytosol] + Phosphate [cytosol]
   Genes: (k141_103_23 and k141_124_116 and k141_124_117 and k141_124_118) or (k141_124_116 and k141_124_117 and k141_124_118 and k141_124_119) or (k141_124_116 and k141_124_117 and k141_124_118 and k141_124_122) or (k141_215_2 and k141_215_3 and k141_215_5 and k141_215_6) or (k141_124_116 and k141_124_117 and k141_124_118 and k141_124_119 and k141_124_120) or (k141_124_116 and k141_124_117 and k141_124_118 and k141_124_119 and k141_124_122)

379. L-leucine transport out via proton antiport (periplasm)
   H+ [periplasm] + L-Leucine [cytosol] => H+ [cytosol] + L-Leucine [periplasm]
   Genes: k141_187_165 or k141_52_8

380. L-leucine reversible transport via proton symport (periplasm)
   H+ [periplasm] + L-Leucine [periplasm] => H+ [cytosol] + L-Leucine [cytosol]
   Genes: k141_103_90

381. Melibiose transport in via symport (periplasm)
   H+ [periplasm] + Melibiose [periplasm] => H+ [cytosol] + Melibiose [cytosol]
   Genes: k141_103_41 or k141_148_5 or k141_196_1

382. Melibiose transport in via antiport (periplasm)
   H+ [periplasm] + Melibiose [cytosol] => H+ [cytosol] + Melibiose [periplasm]
   Genes: k141_234_4

383. L-methionine transport via ABC system (periplasm)
   ATP [cytosol] + H2O [cytosol] + L-Methionine [periplasm] => ADP [cytosol] + H+ [cytosol] + L-Methionine [cytosol] + Phosphate [cytosol]
   Genes: (k141_155_6 and k141_155_7) or (k141_155_5 and k141_155_6 and k141_155_7) or (k141_215_2 and k141_215_3 and k141_215_5 and k141_215_6)

384. L-methionine tranport out via proton antiport (periplasm)
   H+ [periplasm] + L-Methionine [cytosol] => H+ [cytosol] + L-Methionine [periplasm]
   Genes: k141_187_165 or k141_52_8

385. Manganese transport in via permease (no H+)
   Manganese [cytosol] => Manganese [periplasm]
   Genes: k141_187_142

386. Manganese (Mn+2) transport in via proton symport (periplasm)
   H+ [periplasm] + Manganese [periplasm] => H+ [cytosol] + Manganese [cytosol]
   Genes: k141_27_27 or (k141_181_6 and k141_181_7 and k141_181_8)

387. Protoheme transport via ABC system  periplasm to cytosol
   ATP [cytosol] + H2O [cytosol] + Protoheme [periplasm] => ADP [cytosol] + H+ [cytosol] + Protoheme [cytosol] + Phosphate [cytosol]
   Genes: k141_35_23 and k141_35_27 and k141_35_28 and k141_92_2

388. Protoheme transport via ABC system (periplasm), EC 3.6.3.41
   ATP [cytosol] + H2O [cytosol] + Protoheme [cytosol] => ADP [cytosol] + H+ [cytosol] + Protoheme [periplasm] + Phosphate [cytosol]
   Genes: (k141_243_55 and k141_243_56 and k141_243_57) or (k141_243_55 and k141_243_56 and k141_243_57 and k141_243_58 and k141_243_59)

389. L-phenylalanine reversible transport via proton symport (periplasm)
   H+ [periplasm] + L-Phenylalanine [periplasm] => H+ [cytosol] + L-Phenylalanine [cytosol]
   Genes: k141_124_135 or k141_32_61 or k141_77_227 or k141_93_184

390. L-phenylalanine transport out (periplasm)
   L-Phenylalanine [cytosol] => L-Phenylalanine [periplasm]
   Genes: k141_32_61

391. L-serine reversible transport via proton symport (periplasm)
   H+ [periplasm] + L-Serine [periplasm] => H+ [cytosol] + L-Serine [cytosol]
   Genes: k141_143_69 or k141_162_48

392. L-serine export via facilitated transport
   L-Serine [cytosol] => L-Serine [periplasm]
   Genes: k141_234_15

393. L-serine via sodium symport (periplasm)
   Sodium [periplasm] + L-Serine [periplasm] => Sodium [cytosol] + L-Serine [cytosol]
   Genes: k141_162_19

394. Spermidine transport via ABC system (periplasm), EC 3.6.3.31
   ATP [cytosol] + H2O [cytosol] + Spermidine [periplasm] => ADP [cytosol] + H+ [cytosol] + Phosphate [cytosol] + Spermidine [cytosol]
   Genes: (k141_236_86 and k141_236_87) or (k141_32_32 and k141_32_33) or (k141_32_32 and k141_32_33 and k141_32_35) or (k141_207_33 and k141_207_34 and k141_207_35 and k141_207_36) or (k141_32_32 and k141_32_33 and k141_32_34 and k141_32_35)

395. Spermidine transport out via proton antiport (periplasm)
   H+ [periplasm] + Spermidine [cytosol] => H+ [cytosol] + Spermidine [periplasm]
   Genes: k141_151_20 and k141_151_21

396. L-threonine transport via ABC system (periplasm)
   ATP [cytosol] + H2O [cytosol] + L-Threonine [periplasm] => ADP [cytosol] + H+ [cytosol] + Phosphate [cytosol] + L-Threonine [cytosol]
   Genes: (k141_124_116 and k141_124_117 and k141_124_118 and k141_124_119 and k141_124_120) or (k141_124_116 and k141_124_117 and k141_124_118 and k141_124_119 and k141_124_122)

397. L-threonine efflux transport via proton antiport (periplasm)
   H+ [periplasm] + L-Threonine [cytosol] => H+ [cytosol] + L-Threonine [periplasm]
   Genes: k141_195_61 or k141_236_42

398. L-threonine reversible transport via proton symport (periplasm)
   H+ [periplasm] + L-Threonine [periplasm] => H+ [cytosol] + L-Threonine [cytosol]
   Genes: k141_162_48

399. L-threonine  via sodium symport (periplasm)
   Sodium [periplasm] + L-Threonine [periplasm] => Sodium [cytosol] + L-Threonine [cytosol]
   Genes: k141_162_19

400. L-tryptophan reversible transport via proton symport (periplasm)
   H+ [periplasm] + L-Tryptophan [periplasm] => H+ [cytosol] + L-Tryptophan [cytosol]
   Genes: k141_124_135 or k141_162_89 or k141_30_38 or k141_32_61 or k141_77_227

401. L-tryptophan transport out (periplasm)
   L-Tryptophan [cytosol] => L-Tryptophan [periplasm]
   Genes: k141_32_61

402. L-tyrosine reversible transport via proton symport (periplasm)
   H+ [periplasm] + L-Tyrosine [periplasm] => H+ [cytosol] + L-Tyrosine [cytosol]
   Genes: k141_124_135 or k141_187_59 or k141_32_61 or k141_77_227 or k141_93_184

403. L-tyrosine transport out (periplasm)
   L-Tyrosine [cytosol] => L-Tyrosine [periplasm]
   Genes: k141_32_61

404. L-valine transport via ABC system (periplasm)
   ATP [cytosol] + H2O [cytosol] + L-Valine [periplasm] => ADP [cytosol] + H+ [cytosol] + Phosphate [cytosol] + L-Valine [cytosol]
   Genes: (k141_124_116 and k141_124_117 and k141_124_118 and k141_124_122) or (k141_215_2 and k141_215_3 and k141_215_5 and k141_215_6) or (k141_124_116 and k141_124_117 and k141_124_118 and k141_124_119 and k141_124_120) or (k141_124_116 and k141_124_117 and k141_124_118 and k141_124_119 and k141_124_122)

405. L-valine transport out via proton antiport (periplasm)
   H+ [periplasm] + L-Valine [cytosol] => H+ [cytosol] + L-Valine [periplasm]
   Genes: k141_52_8 or (k141_60_2 and k141_60_3)

406. L-valine reversible transport via proton symport (periplasm)
   H+ [periplasm] + L-Valine [periplasm] => H+ [cytosol] + L-Valine [cytosol]
   Genes: k141_103_90 or (k141_60_2 and k141_60_3)